One subsystem of Path2Models BMID000000141155, a genome-scale metabolic model of Burkholderia cenocepacia (strain HI2424): 21 reactions and 30 genes.
The model assigns no subsystems; reactions are grouped by the KEGG pathway of their KEGG reaction, so a group may be only a fragment of its pathway. Arrows are two-way because the pipeline did not curate directions.

reaction | equation | compartment | EC | gene rule | PMID
Acetyl-CoA:acetyl-CoA C-acetyltransferase | CoA + acetoacetyl-CoA(4-) ⇌ 2 acetyl-CoA(4-) | intracellular | 2.3.1.16, 2.3.1.9 | Bcen2424_0542 or Bcen2424_1790 or Bcen2424_1904 or Bcen2424_2772 or Bcen2424_5368 or Bcen2424_6232 or Bcen2424_6276 | -
1-Deoxy-D-xylulose-5-phosphate pyruvate-lyase (carboxylating) | H(+) + pyruvate + D-glyceraldehyde 3-phosphate ⇌ CO(2) + 1-deoxy-D-xylulose 5-phosphate(2-) | intracellular | 2.2.1.7 | Bcen2424_3879 or MetaCyc_GHR7_3952_MONOMER | -
1-Deoxy-D-xylulose-5-phosphate isomeroreductase | H(+) + NADPH + 1-deoxy-D-xylulose 5-phosphate(2-) ⇌ 2-C-methyl-D-erythritol 4-phosphate(2-) + NADP(+) | intracellular | 1.1.1.267 | Bcen2424_2013 or MetaCyc_GHR7_2063_MONOMER | -
CTP: 2-C-Methyl-D-erythritol 4-phosphate cytidylyltransferase | H(+) + diphosphate(3-) + 4-CDP-2-C-methyl-D-erythritol(2-) ⇌ H(+) + 2-C-methyl-D-erythritol 4-phosphate(2-) + CTP(3-) | intracellular | 2.7.7.60 | Bcen2424_1943 or MetaCyc_GHR7_1993_MONOMER | -
dimethyallyl diphosphate:NADP+ oxidoreductase | Dimethylallyl diphosphate + H2O + NADP(+) ⇌ H(+) + NADPH + 1-hydroxy-2-methyl-2-(E)-butenyl 4-diphosphate | intracellular | 1.17.1.2 | Bcen2424_2499 or Bcen2424_5552 or MetaCyc_GHR7_5632_MONOMER or MetaCyc_GHR7_2569_MONOMER | -
(E)-4-hydroxy-3-methylbut-2-en-1-yl-diphosphate:oxidized ferredoxin oxidoreductase (hydrating) | H(+) + 2-C-methyl-D-erythritol 2,4-cyclic diphosphate(2-) + 2 reduced ferredoxin ⇌ 2 oxidized ferredoxin + H2O + 1-hydroxy-2-methyl-2-(E)-butenyl 4-diphosphate | intracellular | 1.17.7.1 | Bcen2424_1812 or MetaCyc_GHR7_1858_MONOMER | -
R08210 | Dimethylallyl diphosphate + H2O + NAD(+) ⇌ H(+) + NADH(2-) + 1-hydroxy-2-methyl-2-(E)-butenyl 4-diphosphate | intracellular | 1.17.1.2 | Bcen2424_2499 or Bcen2424_5552 | -
isopentenyl-diphosphate:NAD(P)+ oxidoreductase | H2O + NADP(+) + Isopentenyl diphosphate ⇌ H(+) + NADPH + 1-hydroxy-2-methyl-2-(E)-butenyl 4-diphosphate | intracellular | 1.17.1.2 | Bcen2424_2499 or Bcen2424_5552 or MetaCyc_GHR7_5632_MONOMER or MetaCyc_GHR7_2569_MONOMER | -
isopentenyl-diphosphate:NAD+ oxidoreductase | H2O + NAD(+) + Isopentenyl diphosphate ⇌ H(+) + NADH(2-) + 1-hydroxy-2-methyl-2-(E)-butenyl 4-diphosphate | intracellular | 1.17.1.2 | Bcen2424_2499 or Bcen2424_5552 | -
(R)-Mevalonate:NAD+ oxidoreductase (CoA-acetylating) | 2 H(+) + 2 NADH(2-) + (3S)-3-hydroxy-3-methylglutaryl-CoA(5-) ⇌ CoA + (R)-mevalonate + 2 NAD(+) | intracellular | 1.1.1.88 | Bcen2424_3505 | -
(R)-Mevalonate:NADP+ oxidoreductase (CoA acylating) | 2 H(+) + (3S)-3-hydroxy-3-methylglutaryl-CoA(5-) + 2 NADPH ⇌ CoA + (R)-mevalonate + 2 NADP(+) | intracellular | 1.1.1.34 | Bcen2424_3505 | -
2-trans,6-trans-farnesol:NADP+ 1-oxidoreductase | H(+) + (2E,6E)-farnesal + NADPH ⇌ (2E,6E)-farnesol + NADP(+) | intracellular | 1.1.1.216 | - | -
ATP:4-(Cytidine 5'-diphospho)-2-C-methyl-D-erythritol 2-phosphotransferase | H(+) + 4-CDP-2-C-methyl-D-erythritol 2-phosphate + ADP ⇌ 4-CDP-2-C-methyl-D-erythritol(2-) + ATP | intracellular | 2.7.1.148 | Bcen2424_2801 or MetaCyc_GHR7_2872_MONOMER | -
2-Phospho-4-(cytidine 5'-diphospho)-2-C-methyl-D-erythritol CMP-lyase (cyclizing) | 4-CDP-2-C-methyl-D-erythritol 2-phosphate ⇌ 2-C-methyl-D-erythritol 2,4-cyclic diphosphate(2-) + CMP | intracellular | 4.6.1.12 | Bcen2424_1942 or MetaCyc_GHR7_1992_MONOMER | -
CAAX protease | H2O + S-Farnesyl protein ⇌ a peptide + Protein C-terminal S-farnesyl-L-cysteine | intracellular | 3.4.22.-, 3.4.24.84 | Bcen2424_1077 | -
Isopentenyl-diphosphate delta3-delta2-isomerase | Dimethylallyl diphosphate ⇌ Isopentenyl diphosphate | intracellular | 5.3.3.2 | - | -
GPPSYN-RXN | Dimethylallyl diphosphate + Isopentenyl diphosphate ⇌ Geranyl diphosphate + diphosphate(3-) | intracellular | 2.5.1.1, 2.5.1.10, 2.5.1.29 | Bcen2424_3878 | -
Geranyl-diphosphate:isopentenyl-diphosphate geranyltrans-transferase | Geranyl diphosphate + Isopentenyl diphosphate ⇌ diphosphate(3-) + Farnesyl diphosphate | intracellular | 2.5.1.1, 2.5.1.10, 2.5.1.29 | Bcen2424_3878 | -
(2E,6E)-farnesyl-diphosphate:isopentenyl-diphosphate cistransferase (adding 8 isopentenyl units) | Farnesyl diphosphate + 8 Isopentenyl diphosphate ⇌ 8 diphosphate(3-) + Undecaprenyl diphosphate | intracellular | 2.5.1.31 | Bcen2424_2015 or MetaCyc_GHR7_2065_MONOMER | -
(2E,6E)-farnesyl-diphosphate:isopentenyl-diphosphate farnesyltranstransferase (adding 5 isopentenyl units) | Farnesyl diphosphate + 5 Isopentenyl diphosphate ⇌ 5 diphosphate(3-) + all-trans-Octaprenyl diphosphate | intracellular | 2.5.1.90 | Bcen2424_0580 | -
(2E,6E)-farnesyl-diphosphate:isopentenyl-diphosphate farnesyltranstransferase (adding 4 isopentenyl units) | Farnesyl diphosphate + 4 Isopentenyl diphosphate ⇌ 4 diphosphate(3-) + all-trans-Heptaprenyl diphosphate | intracellular | 2.5.1.30 | MetaCyc_GHR7_602_MONOMER | -

Subsystem: Terpenoid backbone biosynthesis